A KEGG organism pathway
Organism: Dolichospermum sp. DL01 (Prokaryotes > Bacteria > Cyanobacteriota > Dolichospermum)
Derived from the reference map by orthology, which does not show that the pathway is active here.
Only part of this genome's gene assignments is listed here.

[Reactions]
  2-Phosphoglycolate => Glycolate. 2-Phosphoglycolate + H2O <=> Glycolate + Orthophosphate (R01334, EC 3.1.3.18). Catalysed by phosphoglycolate phosphatase: HEQ26_18360.
  Glycolate + Oxygen <=> Glyoxylate + Hydrogen peroxide (R00475, EC 1.1.3.15). Catalysed by glycolate dehydrogenase FAD-linked subunit: glcD (HEQ26_18555); glycolate dehydrogenase iron-sulfur subunit: HEQ26_22305.
  Glycine => Ammonia. Glycine + Tetrahydrofolate + NAD+ <=> 5,10-Methylenetetrahydrofolate + Ammonia + CO2 + NADH + H+ (R01221, EC 1.4.1.27). Catalysed by glycine cleavage system P protein (glycine dehydrogenase): gcvP (HEQ26_07625); dihydrolipoyl dehydrogenase: lpdA (HEQ26_06335); glycine cleavage system T protein (aminomethyltransferase): gcvT (HEQ26_01670); glycine cleavage system H protein: gcvH (HEQ26_01675).
  Citrate <=> cis-Aconitate. Citrate <=> cis-Aconitate + H2O (R01325, EC 4.2.1.3). Catalysed by aconitate hydratase 2 / 2-methylisocitrate dehydratase: acnB (HEQ26_15280).
  cis-Aconitate <=> Isocitrate. Isocitrate <=> cis-Aconitate + H2O (R01900, EC 4.2.1.3). Catalysed by aconitate hydratase 2 / 2-methylisocitrate dehydratase: acnB.
  Glycolate => Glyoxylate. Glycolate + Acceptor <=> Glyoxylate + Reduced acceptor (R00476, EC 1.1.99.14). Catalysed by glycolate dehydrogenase FAD-linked subunit: glcD; glycolate dehydrogenase iron-sulfur subunit: HEQ26_22305.
  L-Glutamate => L-Glutamine. ATP + L-Glutamate + Ammonia <=> ADP + Orthophosphate + L-Glutamine (R00253, EC 6.3.1.2). Catalysed by glutamine synthetase: glnA (HEQ26_06780).
  L-Glutamine + 2-Oxoglutarate => L-Glutamate. 2 L-Glutamate + 2 Oxidized ferredoxin <=> L-Glutamine + 2-Oxoglutarate + 2 Reduced ferredoxin + 2 H+ (R00021, EC 1.4.7.1). Catalysed by glutamate synthase (ferredoxin): gltB (HEQ26_08790).
  Acetate => Acetyl-CoA. ATP + Acetate + CoA <=> AMP + Diphosphate + Acetyl-CoA (R00235, EC 6.2.1.1). Catalysed by acetyl-CoA synthetase: acs (HEQ26_21790).
  N-Formylderivatives => Formate. 10-Formyltetrahydrofolate + H2O <=> Formate + Tetrahydrofolate (R00944, EC 3.5.1.10). Catalysed by formyltetrahydrofolate deformylase: purU (HEQ26_07985).

Name of this pathway: Glyoxylate and dicarboxylate metabolism - Dolichospermum sp. DL01
KEGG pathway doc00630
Class: Metabolism > Carbohydrate metabolism

[Modules complete in this genome]
  Glycine cleavage system (M00621)
